# Microbial metabolism in diverse environments - Thalassococcus sp. S3 (part 3 of 3)
KEGG pathway thaa01120
Organism: Thalassococcus sp. S3 (Prokaryotes > Bacteria > Alphaproteobacteria > Thalassococcus)
The steps and any description are KEGG's general ones. This genome's genes are matched to them by orthology.

## Other genes on the map
CFI11_05055: ornithine cyclodeaminase [K28178; EC 1.4.1.29]

## Modules complete in this genome
Ectoine biosynthesis, aspartate => ectoine (M00033)
Pentose phosphate pathway (Pentose phosphate cycle) (M00004)
Pentose phosphate pathway, oxidative phase, glucose-6P => ribulose-5P (M00006)
Pentose phosphate pathway, non-oxidative phase, fructose-6P => ribose-5P (M00007)
Entner-Doudoroff pathway, glucose-6P => glyceraldehyde-3P + pyruvate (M00008)
Ethylmalonyl pathway (M00373)
Assimilatory nitrate reduction, nitrate => ammonia (M00531)
Sulfur oxidation, SOX system, thiosulfate => sulfate (M00595)
CAM (Crassulacean acid metabolism), light (M00169)
